superpathway of histidine, purine, and pyrimidine biosynthesis in an organism or community that the file does not name
Subsystem of Generated from BioCyc Pathway/Genome Database (SystemsBioinformatics/pub-data), a genome-scale metabolic model of an organism or community that the file does not name. It holds 4 reactions and 6 genes.
The model file names no subsystems; reactions are grouped by the subsystem or pathway that their identifiers have in BiGG, VMH, KEGG or MetaCyc, so a group may be only a fragment of its pathway.

1. (S)-Dihydroorotate amidohydrolase, EC 3.5.2.3
   (S)-dihydroorotate + H2O ⇌ N-carbamoyl-L-aspartate + H+  (CCO-CYTOSOL)
   Genes: (BP0322) or (BP3035)
   Note: BIOCYC: DIHYDROOROT-RXN

2. Carbamoyl-phosphate:L-aspartate carbamoyltransferase, EC 2.1.3.2
   carbamoyl phosphate + L-aspartate ⇌ N-carbamoyl-L-aspartate + phosphate + H+  (CCO-CYTOSOL)
   Genes: (BP0321) or (BP2562)
   Note: BIOCYC: ASPCARBTRANS-RXN

3. Orotidine-5'-phosphate:pyrophosphate phosphoribosyltransferase, EC 2.4.2.10
   orotidine 5'-phosphate + diphosphate ⇌ orotate + 5-phospho-alpha-D-ribose 1-diphosphate  (CCO-CYTOSOL)
   Genes: BP0370
   Note: BIOCYC: OROPRIBTRANS-RXN

4. Orotidine-5'-phosphate carboxy-lyase, EC 4.1.1.23
   orotidine 5'-phosphate + H+ ⇌ UMP + CO2  (CCO-CYTOSOL)
   Genes: BP3490
   Note: BIOCYC: OROTPDECARB-RXN